One subsystem of Clostridium_difficile_R20291_SEED_model (csbl/Jenior_CdifficileGENRE_2021), a genome-scale metabolic model of Clostridioides difficile R20291: 8 reactions and 8 genes.
The model file names no subsystems; reactions are grouped by the subsystem or pathway that their identifiers have in BiGG, VMH, KEGG or MetaCyc, so a group may be only a fragment of its pathway.

reaction | equation | compartment | EC | gene rule | PMID
sn-Glycero-3-phosphocholine glycerophosphohydrolase | H2O + Glycerophosphocholine => H+ + Glycerol-3-phosphate + Choline | cytosol_0 | 3.1.4.2, 3.1.4.46 | 645463.3.peg.1667 or 645463.3.peg.1324 | -
sn-Glycerol-3-phosphate:NADP+ 2-oxidoreductase | NADP + Glycerol-3-phosphate <=> NADPH + H+ + Glycerone-phosphate | cytosol_0 | 1.1.1.94 | 645463.3.peg.2678 or 645463.3.peg.2678 | -
sn-Glycerol-3-phosphate:NAD+ 2-oxidoreductase | NAD + Glycerol-3-phosphate <=> NADH + H+ + Glycerone-phosphate | cytosol_0 | 1.1.1.8, 1.1.1.94 | 645463.3.peg.2678 or 645463.3.peg.2678 | -
Acyl-CoA:glycerone-phosphate O-acyltransferase | Glycerone-phosphate + Acyl-CoA <=> CoA + Acylglycerone phosphate | cytosol_0 | 2.3.1.42 | 645463.3.peg.1835 | -
sn-Glycero-3-phosphoethanolamine glycerophosphohydrolase | H2O + Glycerophosphoethanolamine <=> H+ + Glycerol-3-phosphate + Aminoethanol | cytosol_0 | 3.1.4.2, 3.1.4.46 | 645463.3.peg.1324 or 645463.3.peg.1667 | -
CDPglycerol phosphoglycerohydrolase | Glycerol-3-phosphate + CMP + 2 H+ => H2O + CDPglycerol | cytosol_0 | 3.6.1.16 | unknown gene | -
ethanolamine ammonia lyase acetaldehyde forming | Aminoethanol => NH3 + Acetaldehyde | cytosol_0 | 4.3.1.7 | 645463.3.peg.1962 or 645463.3.peg.1963 or 645463.3.peg.1252 | -
CTP:ethanolamine-phosphate cytidylyltransferase | CTP + Phosphoethanolamine <=> PPi + CDPethanolamine | cytosol_0 | 2.7.7.14 | 645463.3.peg.2572 | -

Subsystem: Glycerophospholipid metabolism